One subsystem of Lactobacillus helveticus CNRZ32 (Tjmoutinho/Lactobacillus), a genome-scale metabolic model of Lactobacillus helveticus CNRZ32: 9 reactions and 10 genes.
The model file names no subsystems; reactions are grouped by the subsystem or pathway that their identifiers have in BiGG, VMH, KEGG or MetaCyc, so a group may be only a fragment of its pathway.

1. L-ornithine carboxy-lyase (putrescine-forming), EC 4.1.1.17
   Ornithine + H+ => CO2 + Putrescine  (cytosol)
   Genes: (326425_._4_._peg_._1299 or 326425_._4_._peg_._560) or 326425_._4_._peg_._1116

2. L-glutamate 5-semialdehyde dehydratase (spontaneous)
   L-Glutamate5-semialdehyde => H2O + H+ + 1-Pyrroline-5-carboxylate  (cytosol)

3. gamma-glutamyl-gamma aminobutyric acid dehydrogenase, EC 1.2.1.-
   H2O + NADP + gamma-glutamyl-gamma-butyraldehyde => NADPH + 2 H+ + gamma-Glutamyl-GABA  (cytosol)
   Genes: 326425_._4_._peg_._1122

4. L-Arginine iminohydrolase, EC 3.5.3.6
   H2O + L-Arginine => NH3 + Citrulline  (cytosol)
   Genes: (326425_._4_._peg_._1632 or 326425_._4_._peg_._1633 or 326425_._4_._peg_._1634) or (326425_._4_._peg_._1632 or 326425_._4_._peg_._1633 or 326425_._4_._peg_._1634)

5. 4-Guanidinobutanamide amidohydrolase, EC 3.5.1.4
   H2O + 4-Guanidinobutanamide => NH3 + 4-Guanidinobutanoate  (cytosol)
   Genes: 326425_._4_._peg_._822

6. 4-aminobutanal:NAD+ 1-oxidoreductase, EC 1.2.1.-, 1.2.1.19, 1.2.1.3
   H2O + NAD + 4-Aminobutanal => NADH + 2 H+ + GABA  (cytosol)
   Genes: 326425_._4_._peg_._1122

7. rxn05126, EC 1.2.1.-
   H2O + NAD + gamma-glutamyl-gamma-butyraldehyde => NADH + 2 H+ + gamma-Glutamyl-GABA  (cytosol)
   Genes: 326425_._4_._peg_._1122

8. N2-succinyl-L-arginine iminohydrolase (decarboxylating), EC 2.6.1.69, 3.5.3.23
   2 H2O + 2 H+ + N2-Succinyl-L-arginine => CO2 + 2 NH3 + N2-Succinyl-L-ornithine  (cytosol)
   Genes: 326425_._4_._peg_._1632 or 326425_._4_._peg_._1633 or 326425_._4_._peg_._1634

9. Carbamoyl-phosphate:L-ornithine carbamoyltransferase, EC 2.1.3.3
   Ornithine + Carbamoylphosphate => Phosphate + H+ + Citrulline  (cytosol)
   Genes: 326425_._4_._peg_._1629 or 326425_._4_._peg_._1630

Subsystem: Arginine and proline metabolism